One subsystem of AGORA2 Porphyromonadaceae nov ERR2221202, a genome-scale metabolic model of Porphyromonadaceae nov ERR2221202, version 2.01: 10 reactions and 9 genes.
Reactions are grouped by the subsystem they have in other AGORA2 strains.

1. arabinose-5-phosphate isomerase, EC 5.3.1.13
   D-ribulose 5-phosphate(2-) <=> D-Arabinose 5-phosphate  (cytoplasm)
   Genes: ERR2221202.contigs.RAST.CDS.1499
   MetaNetX MNXR300

2. L-arabinose isomerase, EC 5.3.1.4
   L-arabinose <=> L-Ribulose  (cytoplasm)
   Genes: ERR2221202.contigs.RAST.CDS.2599
   MetaNetX MNXR5440

3. glucuronate isomerase (D-glucuronate), EC 5.3.1.12
   D-glucuronate <=> D-Fructuronate  (cytoplasm)
   Genes: ERR2221202.contigs.RAST.CDS.754
   MetaNetX MNXR2849

4. Mannonate oxidoreductase, EC 1.1.1.57
   D-Mannonate + NAD+ <=> D-Fructuronate + H+ + NADH  (cytoplasm)
   Genes: ERR2221202.contigs.RAST.CDS.752
   MetaNetX MNXR3421

5. glucuronate isomerase (D-galacturonate), EC 5.3.1.12
   D-Galacturonate <=> D-Tagaturonate  (cytoplasm)
   Genes: ERR2221202.contigs.RAST.CDS.754
   MetaNetX MNXR84894

6. tagaturonate reductase, EC 1.1.1.58
   D-Altronate + NAD+ <=> H+ + NADH + D-Tagaturonate  (cytoplasm)
   Genes: ERR2221202.contigs.RAST.CDS.2769
   MetaNetX MNXR4977

7. D-mannonate hydrolyase, EC 4.2.1.8
   D-Mannonate => 2-Dehydro-3-deoxy-D-gluconate + H2O  (cytoplasm)
   Genes: ERR2221202.contigs.RAST.CDS.753
   MetaNetX MNXR3617

8. 2-dehydro-3-deoxygluconokinase, EC 2.7.1.178, 2.7.1.45
   2-Dehydro-3-deoxy-D-gluconate + ATP => 2-Dehydro-3-deoxy-D-gluconate 6-phosphate + ADP + H+  (cytoplasm)
   Genes: ERR2221202.contigs.RAST.CDS.2698

9. L-ribulose-phosphate 4-epimerase, EC 5.1.3.4
   L-Ribulose 5-phosphate <=> D-xylulose 5-phosphate(2-)  (cytoplasm)
   Genes: ERR2221202.contigs.RAST.CDS.2600
   MetaNetX MNXR4588

10. xylose isomerase, EC 5.3.1.5
   aldehydo-D-xylose <=> D-xylulose  (cytoplasm)
   Genes: ERR2221202.contigs.RAST.CDS.1501
   MetaNetX MNXR93714

Genes: ERR2221202.contigs.RAST.CDS.1499, ERR2221202.contigs.RAST.CDS.2599, ERR2221202.contigs.RAST.CDS.2698, ERR2221202.contigs.RAST.CDS.754, ERR2221202.contigs.RAST.CDS.752, ERR2221202.contigs.RAST.CDS.753, ERR2221202.contigs.RAST.CDS.2600, ERR2221202.contigs.RAST.CDS.2769, ERR2221202.contigs.RAST.CDS.1501

Subsystem: Pentose and glucuronate interconversions